One subsystem of AGORA2 Staphylococcus aureus subsp aureus 091751, a genome-scale metabolic model of Staphylococcus aureus subsp aureus 091751, version 2.01: 4 reactions and 3 genes.

- 5-Aminosalicylic Acid (Mesalamine) [extracellular space] + Acetyl-CoA [cytosol] → N-Acetyl-5-Aminosalicylic Acid [extracellular space] + Coenzyme A [cytosol]. 5-aminosalicylic acid acetylation, encoded by 1137129.3.1310_49.peg.
- O2 [extracellular space] + R788 (Fostamatinib) [extracellular space] → Carbon dioxide [extracellular space] + proton [cytosol] + hydrogenphosphate [cytosol] + R406 [extracellular space]. Glycerone Phosphate Phosphohydrolase (Fostamatinib), encoded by 1137129.3.167.peg.
- Gemcitabine + Water + proton → 2,2-Difluorodeoxyuridine + Ammonium in the cytosol. Cytidine Deaminase (Gemcitabine), encoded by 1137129.3.475.peg.
- Acetyl-CoA [cytosol] + Isoniazid [extracellular space] ⇌ N-Acetylisoniazid [extracellular space] + Coenzyme A [cytosol]. 5-aminosalicylic acid acetylation, encoded by 1137129.3.1310_49.peg.

Subsystem: Drug metabolism